Path2Models BMID000000140675: Tropane, piperidine and pyridine alkaloid biosynthesis
Organism: Bacillus anthracis str. Ames
3 reactions and 4 genes.
The model assigns no subsystems; reactions are grouped by the KEGG pathway of their KEGG reaction, so a group may be only a fragment of its pathway. Arrows are two-way because the pipeline did not curate directions.

1. L-lysine carboxy-lyase (cadaverine-forming) (MNXR3346_i), EC 4.1.1.18
   H(+) + L-lysinium(1+) ⇌ CO(2) + cadaverine  (intracellular)
   Genes: BA_4172

2. L-Phenylalanine:2-oxoglutarate aminotransferase (MNXR32168_i), EC 2.6.1.1, 2.6.1.24, 2.6.1.42, 2.6.1.5, 2.6.1.57, 2.6.1.58, 2.6.1.60, 2.6.1.7, 2.6.1.9
   2-oxoglutarate + L-phenylalanine ⇌ keto-phenylpyruvate + L-glutamate  (intracellular)
   Genes: BA_1539 or BA_2955 or BA_1568

3. L-phenylalanine:pyruvate aminotransferase (MNXR8072_i), EC 2.6.1.58
   pyruvate + L-phenylalanine ⇌ keto-phenylpyruvate + L-alanine zwitterion  (intracellular)
   Genes: BA_1539 or BA_1568 or BA_2955

Genes: BA_4172, BA_1539, BA_2955, BA_1568